A KEGG organism pathway
Organism: Staphylococcus schleiferi 1360-13 (Prokaryotes > Bacteria > Bacilli > Staphylococcus)
Genes are placed on KEGG's reference pathway by orthology. The organism may not use every step.

[Reaction sequence 1]
1. Acetyl-CoA <=> Acetyl phosphate. Acetyl-CoA + Orthophosphate <=> CoA + Acetyl phosphate (R00230, EC 2.3.1.8). Catalysed by phosphate acetyltransferase: eutD (LH95_10285).
2. Acetyl phosphate <=> Acetate. ATP + Acetate <=> ADP + Acetyl phosphate (R00315, EC 2.7.2.1). Catalysed by acetate kinase: LH95_05275.

[Further reactions]
  L-Glutamate => 2-Oxoglutarate. L-Glutamate + NAD+ + H2O <=> 2-Oxoglutarate + Ammonia + NADH + H+ (R00243, EC 1.4.1.2). Catalysed by glutamate dehydrogenase: LH95_08965.
  L-Alanine <=> Pyruvate. L-Alanine + NAD+ + H2O <=> Pyruvate + Ammonia + NADH + H+ (R00396, EC 1.4.1.1). Catalysed by alanine dehydrogenase: LH95_05285, LH95_00960.

The pathway described above: Taurine and hypotaurine metabolism - Staphylococcus schleiferi 1360-13
KEGG pathway ssch00430
Class: Metabolism > Metabolism of other amino acids

[Modules complete in this genome]
  Phosphate acetyltransferase-acetate kinase pathway, acetyl-CoA => acetate (M00579)
